One subsystem of Vibrio-natriegens-CCUG16371-M9 (27410/27410-2020-group-project-group-7_vibrio-natriegens), a genome-scale metabolic model of Vibrio natriegens: 15 reactions and 30 genes.
The model file names no subsystems; reactions are grouped by the subsystem or pathway that their identifiers have in BiGG, VMH, KEGG or MetaCyc, so a group may be only a fragment of its pathway.

reaction | equation | compartment | EC | gene rule | PMID
Acetate kinase | Acetate + ATP ⇌ Acetyl phosphate + ADP | cytosol | 2.7.2.15 | WP_014231623.1 or WP_014232519.1 or WP_065303712.1 | -
Phosphotransacetylase | Acetyl-CoA + Phosphate ⇌ Acetyl phosphate + CoA | cytosol | 2.3.1.8 | WP_014232520.1 or WP_065303776.1 | -
Acetyl-CoA synthetase | Acetate + ATP + CoA → Acetyl-CoA + AMP + Diphosphate | cytosol | 6.2.1.1 | WP_065302979.1 or WP_065303667.1 or WP_065303837.1 | -
Acetaldehyde dehydrogenase (acetylating) | Acetaldehyde + CoA + NAD+ ⇌ Acetyl-CoA + H+ + NADH | cytosol | 1.2.1.10 | WP_014232554.1 or WP_020333215.1 or WP_065303879.1 | -
Acetaldehyde dehydrogenase | Acetyl-CoA + 2 H+ + 2 NADH → CoA + Ethanol + 2 NAD+ | cytosol | - | WP_014232554.1 | -
Alcohol dehydrogenase (ethanol) | Ethanol + NAD+ ⇌ Acetaldehyde + H+ + NADH | cytosol | 1.1.1.71 | WP_014232554.1 or WP_020335086.1 or WP_065301791.1 or WP_065303713.1 or WP_065303826.1 | -
Alcohol dehydrogenase  reverse rxn  acetaldehyde   ethanol | Acetaldehyde + H+ + NADH → Ethanol + NAD+ | cytosol | 1.1.1.71 | WP_065301791.1 or WP_065303826.1 | -
Aldose reductase (acetol) | Acetol + H+ + NADPH → (S)-Propane-1,2-diol + NADP+ | cytosol | - | - | -
(S)-Malate:(acceptor) oxidoreductase | FAD + L-Malate → FADH2 + Oxaloacetate | cytosol | 1.1.5.4 | WP_065302566.1 | -
Oxaloacetate decarboxylase | H+ + Oxaloacetate → CO2 + Pyruvate | cytosol | 4.1.1.3 | WP_065301807.1 or WP_065302333.1 or (WP_014232968.1 and WP_065297370.1) | -
D-lactate dehydrogenase | D-Lactate + NAD+ ⇌ H+ + NADH + Pyruvate | cytosol | 1.1.1.28 | WP_065303224.1 or WP_065303559.1 | -
Pyruvate formate lyase | CoA + Pyruvate → Acetyl-CoA + Formate | cytosol | 2.3.1.54 | WP_014231297.1 or WP_020332855.1 or WP_065301970.1 or (WP_014231297.1 and WP_020332855.1) or (WP_014231297.1 and WP_065301970.1) or (WP_014231297.1 and WP_020332855.1 and WP_065301970.1) | -
Pyruvate flavodoxin oxidoreductase | CoA + H+ + Pyruvate + Flavodoxin (oxidized) - obsolete → Acetyl-CoA + CO2 + Flavodoxin (reduced) - obsolete | cytosol | 1.2.7.-, 1.2.7.1 | WP_014230674.1 or WP_014231139.1 or WP_065301973.1 or WP_065302883.1 | -
Pyruvate synthase | CoA + 2 Flavodoxin semi oxidized + Pyruvate → Acetyl-CoA + CO2 + 2 Flavodoxin reduced + H+ | cytosol | - | WP_014231139.1 or WP_065301973.1 | -
Sodium transport out via ABC system | ATP [cytosol] + H2O [cytosol] + Sodium [cytosol] → ADP [cytosol] + H+ [cytosol] + Phosphate [cytosol] + Sodium [extracellular space] | several | 3.6.3.15, 3.6.3.7 | WP_065303864.1 | -

Subsystem: Pyruvate metabolism